A KEGG organism pathway
Organism: Paracoccus suum (Prokaryotes > Bacteria > Alphaproteobacteria > Paracoccus)
The steps and any description are KEGG's general ones. This genome's genes are matched to them by orthology.
Only part of this genome's gene assignments is listed here.

## Reaction sequence 1
1) ADP => dADP. dADP + Thioredoxin disulfide + H2O <=> Thioredoxin + ADP (R02017, EC 1.17.4.1). Catalysed by ribonucleoside-diphosphate reductase alpha chain: DRW48_10655, nrdE (DRW48_12300); ribonucleoside-diphosphate reductase beta chain: nrdF (DRW48_12305).
2) dADP <=> dATP. ATP + dADP <=> ADP + dATP (R01137, EC 2.7.4.6). Catalysed by nucleoside-diphosphate kinase: DRW48_14335.
3) New starting compound: GDP => dGDP. dGDP + Thioredoxin disulfide + H2O <=> GDP + Thioredoxin (R02019, EC 1.17.4.1). Catalysed by ribonucleoside-diphosphate reductase alpha chain: DRW48_10655, nrdE; ribonucleoside-diphosphate reductase beta chain: nrdF.
4) dGDP <=> dGTP. ATP + dGDP <=> ADP + dGTP (R01857, EC 2.7.4.6). Catalysed by nucleoside-diphosphate kinase: DRW48_14335.
5) New starting compound: CDP => dCDP. dCDP + Thioredoxin disulfide + H2O <=> Thioredoxin + CDP (R02024, EC 1.17.4.1). Catalysed by ribonucleoside-diphosphate reductase alpha chain: DRW48_10655, nrdE; ribonucleoside-diphosphate reductase beta chain: nrdF.
6) dCDP <=> dCTP. ATP + dCDP <=> ADP + dCTP (R02326, EC 2.7.4.6). Catalysed by nucleoside-diphosphate kinase: DRW48_14335.
7) New starting compound: UDP <=> dUDP. dUDP + Thioredoxin disulfide + H2O <=> Thioredoxin + UDP (R02018, EC 1.17.4.1). Catalysed by ribonucleoside-diphosphate reductase alpha chain: DRW48_10655, nrdE; ribonucleoside-diphosphate reductase beta chain: nrdF.
8) dUDP <=> dUTP. ATP + dUDP <=> ADP + dUTP (R02331, EC 2.7.4.6). Catalysed by nucleoside-diphosphate kinase: DRW48_14335.

## Reaction sequence 2
1) UDP <=> dUDP. Reaction R02018 (DRW48_10655, nrdE, nrdF), as in step 7 of reaction sequence 1.
2) dUDP <=> dUTP. Reaction R02331 (DRW48_14335), as in step 8 of reaction sequence 1.
3) dUTP => dUMP. dUTP + H2O <=> dUMP + Diphosphate (R02100, EC 3.6.1.23). Catalysed by dUTP diphosphatase: DRW48_15540.
4) dUMP => dTMP. 5,10-Methylenetetrahydrofolate + dUMP + NADPH + H+ <=> Tetrahydrofolate + dTMP + NADP+ (R06613, EC 2.1.1.148). Catalysed by thymidylate synthase (FAD): DRW48_06075.
5) dTMP => dTDP. ATP + dTMP <=> ADP + dTDP (R02094, EC 2.7.4.9). Catalysed by dTMP kinase: tmk (DRW48_00235).
6) dTDP <=> dTTP. ATP + dTDP <=> ADP + dTTP (R02093, EC 2.7.4.6). Catalysed by nucleoside-diphosphate kinase: DRW48_14335.

## Reaction sequence 3
1) IMP => Xanthosine 5'-phosphate. IMP + NAD+ + H2O <=> Xanthosine 5'-phosphate + NADH + H+ (R01130, EC 1.1.1.205). Catalysed by IMP dehydrogenase: DRW48_08240.
2) Xanthosine 5'-phosphate => GMP. ATP + Xanthosine 5'-phosphate + Ammonia <=> AMP + Diphosphate + GMP (R01230, EC 6.3.5.2). Catalysed by GMP synthase (glutamine-hydrolysing): DRW48_09300. Alternatively: ATP + Xanthosine 5'-phosphate + L-Glutamine + H2O <=> AMP + Diphosphate + GMP + L-Glutamate (R01231, EC 6.3.5.2). Catalysed by GMP synthase (glutamine-hydrolysing): DRW48_09300.
3) GMP <=> GDP. ATP + GMP <=> ADP + GDP (R00332, EC 2.7.4.8). Catalysed by guanylate kinase: DRW48_09140.
4) GDP <=> GTP. ATP + GDP <=> ADP + GTP (R00330, EC 2.7.4.6). Catalysed by nucleoside-diphosphate kinase: DRW48_14335.

## Reaction sequence 4
1) UMP <=> UDP. ATP + UMP <=> ADP + UDP (R00158, EC 2.7.4.22). Catalysed by uridylate kinase: DRW48_06720.
2) UDP <=> UTP. ATP + UDP <=> ADP + UTP (R00156, EC 2.7.4.6). Catalysed by nucleoside-diphosphate kinase: DRW48_14335.
3) UTP => CTP. ATP + UTP + Ammonia <=> ADP + Orthophosphate + CTP (R00571, EC 6.3.4.2). Catalysed by CTP synthase: DRW48_00485. Alternatively: ATP + UTP + L-Glutamine + H2O <=> ADP + Orthophosphate + CTP + L-Glutamate (R00573, EC 6.3.4.2). Catalysed by CTP synthase: DRW48_00485.
4) CTP <=> CDP. ATP + CDP <=> ADP + CTP (R00570, EC 2.7.4.6). Catalysed by nucleoside-diphosphate kinase: DRW48_14335.

## Reaction sequence 5 (genes listed for only part of it)
1) AMP => IMP. Reaction R00181.
2) IMP => Inosine. IMP + H2O <=> Inosine + Orthophosphate (R01126, EC 3.1.3.5). Catalysed by 5'/3'-nucleotidase: DRW48_06675; 5'-nucleotidase / UDP-sugar diphosphatase: DRW48_12085.
3) From the substrate of step 1: AMP => Adenosine. AMP + H2O <=> Adenosine + Orthophosphate (R00183, EC 3.1.3.5). Catalysed by 5'/3'-nucleotidase: DRW48_06675; 5'-nucleotidase / UDP-sugar diphosphatase: DRW48_12085.
4) Adenosine => Inosine. Adenosine + H2O <=> Inosine + Ammonia (R01560, EC 3.5.4.4). Catalysed by adenosine deaminase: DRW48_09020; purine-nucleoside/S-methyl-5'-thioadenosine phosphorylase / adenosine deaminase: pgeF (DRW48_09070).
5) Inosine <=> Hypoxanthine. Inosine + Orthophosphate <=> Hypoxanthine + alpha-D-Ribose 1-phosphate (R01863, EC 2.4.2.1). Catalysed by purine-nucleoside phosphorylase: DRW48_00995; purine-nucleoside/S-methyl-5'-thioadenosine phosphorylase / adenosine deaminase: pgeF.
6) Hypoxanthine => Xanthine. Hypoxanthine + NAD+ + H2O <=> Xanthine + NADH + H+ (R01768, EC 1.17.1.4). Catalysed by xanthine dehydrogenase YagR molybdenum-binding subunit: DRW48_14245; xanthine dehydrogenase YagS FAD-binding subunit: DRW48_14240; xanthine dehydrogenase small subunit: xdhA (DRW48_05990); xanthine dehydrogenase large subunit: xdhB (DRW48_05995); xanthine dehydrogenase YagT iron-sulfur-binding subunit: DRW48_14235.
7) Xanthine => Urate. Xanthine + NAD+ + H2O <=> Urate + NADH + H+ (R02103, EC 1.17.1.4). Catalysed by xanthine dehydrogenase YagR molybdenum-binding subunit: DRW48_14245; xanthine dehydrogenase YagS FAD-binding subunit: DRW48_14240; xanthine dehydrogenase small subunit: xdhA; xanthine dehydrogenase large subunit: xdhB; xanthine dehydrogenase YagT iron-sulfur-binding subunit: DRW48_14235.

## Reaction sequence 6
1) IMP => N6-(1,2-Dicarboxyethyl)-AMP. GTP + IMP + L-Aspartate <=> GDP + Orthophosphate + N6-(1,2-Dicarboxyethyl)-AMP (R01135, EC 6.3.4.4). Catalysed by adenylosuccinate synthase: DRW48_08775.
2) N6-(1,2-Dicarboxyethyl)-AMP => AMP. N6-(1,2-Dicarboxyethyl)-AMP <=> Fumarate + AMP (R01083, EC 4.3.2.2). Catalysed by adenylosuccinate lyase: DRW48_04820.
3) AMP <=> ADP. ATP + AMP <=> 2 ADP (R00127, EC 2.7.4.3). Catalysed by adenylate kinase: DRW48_06470, DRW48_14910.
4) ADP <=> ATP. ATP + NDP <=> ADP + Nucleoside triphosphate (R00331, EC 2.7.4.6). Catalysed by nucleoside-diphosphate kinase: DRW48_14335.

## Reaction sequence 7
1) GMP => Guanosine. GMP + H2O <=> Guanosine + Orthophosphate (R01227, EC 3.1.3.5). Catalysed by 5'/3'-nucleotidase: DRW48_06675; 5'-nucleotidase / UDP-sugar diphosphatase: DRW48_12085.
2) Guanosine <=> Guanine. Guanosine + Orthophosphate <=> Guanine + alpha-D-Ribose 1-phosphate (R02147, EC 2.4.2.1). Catalysed by purine-nucleoside phosphorylase: DRW48_00995; purine-nucleoside/S-methyl-5'-thioadenosine phosphorylase / adenosine deaminase: pgeF.
3) Guanine => Xanthine. Guanine + H2O <=> Xanthine + Ammonia (R01676, EC 3.5.4.3). Catalysed by guanine deaminase: guaD (DRW48_06005).
4) Xanthine => Urate. Reaction R02103 (DRW48_14245, DRW48_14240, xdhA, xdhB, DRW48_14235), as in step 7 of reaction sequence 5.

## Further reactions
* AMP => Adenine. AMP + H2O <=> Adenine + D-Ribose 5-phosphate (R00182, EC 3.2.2.4). Catalysed by AMP nucleosidase: DRW48_05845.
* Adenine <=> AMP. AMP + Diphosphate <=> Adenine + 5-Phospho-alpha-D-ribose 1-diphosphate (R00190, EC 2.4.2.7). Catalysed by adenine phosphoribosyltransferase: DRW48_01835.
* Adenine => Hypoxanthine. Adenine + H2O <=> Hypoxanthine + Ammonia (R01244, EC 3.5.4.2). Catalysed by adenine deaminase: ade (DRW48_00475).
* dGTP => Deoxyguanosine. dGTP + H2O <=> Deoxyguanosine + Triphosphate (R01856, EC 3.1.5.1). Catalysed by dGTPase: DRW48_08990.
* dGMP => Deoxyguanosine. dGMP + H2O <=> Deoxyguanosine + Orthophosphate (R01968, EC 3.1.3.5, 3.1.3.89). Catalysed by 5'/3'-nucleotidase: DRW48_06675; 5'-nucleotidase: DRW48_03580; 5'-nucleotidase / UDP-sugar diphosphatase: DRW48_12085.
* Deoxyguanosine <=> Guanine. Deoxyguanosine + Orthophosphate <=> Guanine + 2-Deoxy-D-ribose 1-phosphate (R01969, EC 2.4.2.1). Catalysed by purine-nucleoside phosphorylase: DRW48_00995.
* Guanine => GMP. GMP + Diphosphate <=> Guanine + 5-Phospho-alpha-D-ribose 1-diphosphate (R01229, EC 2.4.2.22). Catalysed by xanthine phosphoribosyltransferase: DRW48_09245.
* dGMP <=> dGDP. ATP + dGMP <=> ADP + dGDP (R02090, EC 2.7.4.8). Catalysed by guanylate kinase: DRW48_09140.
* Uracil => UMP. UMP + Diphosphate <=> Uracil + 5-Phospho-alpha-D-ribose 1-diphosphate (R00966, EC 2.4.2.9). Catalysed by uracil phosphoribosyltransferase: DRW48_09025.
* UMP => Uridine. UMP + H2O <=> Uridine + Orthophosphate (R00963, EC 3.1.3.5). Catalysed by 5'/3'-nucleotidase: DRW48_06675; 5'-nucleotidase / UDP-sugar diphosphatase: DRW48_12085.
* CMP => Cytidine. CMP + H2O <=> Cytidine + Orthophosphate (R00511, EC 3.1.3.5). Catalysed by 5'/3'-nucleotidase: DRW48_06675; 5'-nucleotidase / UDP-sugar diphosphatase: DRW48_12085.
* CMP <=> CDP. ATP + CMP <=> ADP + CDP (R00512, EC 2.7.4.25). Catalysed by CMP/dCMP kinase: DRW48_00090.
* Cytidine => Uridine. Cytidine + H2O <=> Uridine + Ammonia (R01878, EC 3.5.4.5). Catalysed by cytidine deaminase: DRW48_09005.
* dUMP => dUDP. ATP + dUMP <=> ADP + dUDP (R02098, EC 2.7.4.9). Catalysed by dTMP kinase: tmk.
* dUMP => Deoxyuridine. dUMP + H2O <=> Deoxyuridine + Orthophosphate (R02102, EC 3.1.3.5, 3.1.3.89). Catalysed by 5'/3'-nucleotidase: DRW48_06675; 5'-nucleotidase: DRW48_03580; 5'-nucleotidase / UDP-sugar diphosphatase: DRW48_12085.
* dCMP => Deoxycytidine. dCMP + H2O <=> Deoxycytidine + Orthophosphate (R01664, EC 3.1.3.5, 3.1.3.89). Catalysed by 5'/3'-nucleotidase: DRW48_06675; 5'-nucleotidase: DRW48_03580; 5'-nucleotidase / UDP-sugar diphosphatase: DRW48_12085.
* dCMP <=> dCDP. ATP + dCMP <=> ADP + dCDP (R01665, EC 2.7.4.25). Catalysed by CMP/dCMP kinase: DRW48_00090.
* Deoxycytidine => Deoxyuridine. Deoxycytidine + H2O <=> Deoxyuridine + Ammonia (R02485, EC 3.5.4.5). Catalysed by cytidine deaminase: DRW48_09005.
* dCTP => dUTP. dCTP + H2O <=> dUTP + Ammonia (R02325, EC 3.5.4.13). Catalysed by dCTP deaminase: DRW48_08875.
* dTMP => Thymidine. dTMP + H2O <=> Thymidine + Orthophosphate (R01569, EC 3.1.3.5, 3.1.3.89). Catalysed by 5'/3'-nucleotidase: DRW48_06675; 5'-nucleotidase: DRW48_03580; 5'-nucleotidase / UDP-sugar diphosphatase: DRW48_12085.
* Thymidine <=> Thymine. Thymidine + Orthophosphate <=> Thymine + 2-Deoxy-D-ribose 1-phosphate (R01570, EC 2.4.2.4). Catalysed by thymidine phosphorylase: DRW48_09010.
* dTTP => dTMP. dTTP + H2O <=> dTMP + Diphosphate (R11323, EC 3.6.1.9, 3.6.1.-). Catalysed by nucleoside triphosphate diphosphatase: DRW48_07505; nucleoside triphosphate pyrophosphatase: maf (DRW48_06890).
* Adenosine <=> Adenine. Adenosine + Orthophosphate <=> Adenine + alpha-D-Ribose 1-phosphate (R01561, EC 2.4.2.1). Catalysed by purine-nucleoside phosphorylase: DRW48_00995; purine-nucleoside/S-methyl-5'-thioadenosine phosphorylase / adenosine deaminase: pgeF.
* Xanthine => Xanthosine 5'-phosphate. Xanthosine 5'-phosphate + Diphosphate <=> Xanthine + 5-Phospho-alpha-D-ribose 1-diphosphate (R02142, EC 2.4.2.22). Catalysed by xanthine phosphoribosyltransferase: DRW48_09245.
* Xanthosine 5'-phosphate => Xanthosine. Xanthosine 5'-phosphate + H2O <=> Xanthosine + Orthophosphate (R02719, EC 3.1.3.5). Catalysed by 5'/3'-nucleotidase: DRW48_06675; 5'-nucleotidase / UDP-sugar diphosphatase: DRW48_12085.
* Xanthosine <=> Xanthine. Xanthosine + Orthophosphate <=> Xanthine + alpha-D-Ribose 1-phosphate (R02297, EC 2.4.2.1). Catalysed by purine-nucleoside phosphorylase: DRW48_00995.
* ATP => AMP. ATP + H2O <=> AMP + Diphosphate (R00087, EC 3.6.1.9). Catalysed by nucleoside triphosphate diphosphatase: DRW48_07505.
* GTP => GMP. GTP + H2O <=> GMP + Diphosphate (R00426, EC 3.6.1.9). Catalysed by nucleoside triphosphate diphosphatase: DRW48_07505.
* UTP => UMP. UTP + H2O <=> UMP + Diphosphate (R00662, EC 3.6.1.9, 3.6.1.-). Catalysed by nucleoside triphosphate diphosphatase: DRW48_07505; nucleoside triphosphate pyrophosphatase: maf.
* CTP => CMP. CTP + H2O <=> CMP + Diphosphate (R00515, EC 3.6.1.9, 3.6.1.-). Catalysed by nucleoside triphosphate diphosphatase: DRW48_07505; nucleoside triphosphate pyrophosphatase: maf.
* XTP => Xanthosine 5'-phosphate. XTP + H2O <=> Xanthosine 5'-phosphate + Diphosphate (R02720, EC 3.6.1.66). Catalysed by XTP/dITP diphosphohydrolase: rdgB (DRW48_03825).
* dIDP <=> dITP. ATP + dIDP <=> ADP + dITP (R03530, EC 2.7.4.6). Catalysed by nucleoside-diphosphate kinase: DRW48_14335.
* dITP => 2'-Deoxyinosine 5'-phosphate. dITP + H2O <=> 2'-Deoxyinosine 5'-phosphate + Diphosphate (R03531, EC 3.6.1.66). Catalysed by XTP/dITP diphosphohydrolase: rdgB.
* 2'-Deoxyinosine 5'-phosphate => Deoxyinosine. 2'-Deoxyinosine 5'-phosphate + H2O <=> Deoxyinosine + Orthophosphate (R12958, EC 3.1.3.5, 3.1.3.89). Catalysed by 5'/3'-nucleotidase: DRW48_06675; 5'-nucleotidase: DRW48_03580; 5'-nucleotidase / UDP-sugar diphosphatase: DRW48_12085.
* Deoxyinosine <=> Hypoxanthine. Deoxyinosine + Orthophosphate <=> Hypoxanthine + 2-Deoxy-D-ribose 1-phosphate (R02748, EC 2.4.2.1). Catalysed by purine-nucleoside phosphorylase: DRW48_00995.
* IDP <=> ITP. ATP + IDP <=> ADP + ITP (R00722, EC 2.7.4.6). Catalysed by nucleoside-diphosphate kinase: DRW48_14335.
* dAMP <=> dADP. ATP + dAMP <=> ADP + dADP (R01547, EC 2.7.4.3). Catalysed by adenylate kinase: DRW48_06470, DRW48_14910.
* dAMP => Deoxyadenosine. dAMP + H2O <=> Deoxyadenosine + Orthophosphate (R02088, EC 3.1.3.5, 3.1.3.89). Catalysed by 5'/3'-nucleotidase: DRW48_06675; 5'-nucleotidase: DRW48_03580; 5'-nucleotidase / UDP-sugar diphosphatase: DRW48_12085.
* Deoxyadenosine => Deoxyinosine. Deoxyadenosine + H2O <=> Deoxyinosine + Ammonia (R02556, EC 3.5.4.4). Catalysed by adenosine deaminase: DRW48_09020.
* Deoxyadenosine <=> Adenine. Deoxyadenosine + Orthophosphate <=> Adenine + 2-Deoxy-D-ribose 1-phosphate (R02557, EC 2.4.2.1). Catalysed by purine-nucleoside phosphorylase: DRW48_00995.

Name of this pathway: Nucleotide metabolism - Paracoccus suum
KEGG pathway pars01232
Class: Pathway map

## Modules complete in this genome
* Adenine ribonucleotide biosynthesis, IMP => ADP,ATP (M00049)
* Guanine ribonucleotide biosynthesis, IMP => GDP,GTP (M00050)
* Pyrimidine ribonucleotide biosynthesis, UMP => UDP/UTP,CDP/CTP (M00052)
* Deoxyribonucleotide biosynthesis, ADP/GDP/CDP/UDP => dATP/dGTP/dCTP/dUTP (M00053)
* Pyrimidine deoxyribonucleotide biosynthesis, UDP => dTTP (M00938)
* Guanine ribonucleotide degradation, GMP => Urate (M00959)
* Adenine ribonucleotide degradation, AMP => Urate (M00958)
